One subsystem of Lactobacillus plantarum strain RI-266 (Tjmoutinho/Lactobacillus), a genome-scale metabolic model of Lactiplantibacillus plantarum: 22 reactions and 20 genes.
The model file names no subsystems; reactions are grouped by the subsystem or pathway that their identifiers have in BiGG, VMH, KEGG or MetaCyc, so a group may be only a fragment of its pathway.

1. Creatinine iminohydrolase, EC 3.5.4.1, 3.5.4.21
   H2O + H+ + Creatinine <=> NH3 + N-Methylhydantoin  (cytosol)
   Genes: 1590_._371_._peg_._2685

2. 1-Pyrroline-4-hydroxy-2-carboxylate aminohydrolase (decyclizing), EC 3.5.4.22
   NH3 + 2,5-Dioxopentanoate => H2O + H+ + 1-Pyrroline-4-hydroxy-2-carboxylate  (cytosol)
   Genes: 1590_._371_._peg_._2687

3. gamma-glutamyl-gamma aminobutyric acid dehydrogenase, EC 1.2.1.-
   H2O + NADP + gamma-glutamyl-gamma-butyraldehyde => NADPH + 2 H+ + gamma-Glutamyl-GABA  (cytosol)
   Genes: 1590_._371_._peg_._617

4. N2-Acetyl-L-ornithine:2-oxoglutarate aminotransferase, EC 2.6.1.11
   2-Oxoglutarate + N-Acetylornithine <=> L-Glutamate + 2-Acetamido-5-oxopentanoate  (cytosol)
   Genes: 1590_._371_._peg_._257

5. ATP:L-glutamate 5-phosphotransferase, EC 2.7.2.11
   ATP + L-Glutamate <=> ADP + L-Glutamyl 5-phosphate  (cytosol)
   Genes: 1590_._371_._peg_._3378

6. L-glutamate-5-semialdehyde:NADP+ 5-oxidoreductase (phosphorylating), EC 1.2.1.41
   NADPH + H+ + L-Glutamyl 5-phosphate => NADP + Phosphate + L-Glutamate5-semialdehyde  (cytosol)
   Genes: 1590_._371_._peg_._3379

7. L-glutamate 5-semialdehyde dehydratase (spontaneous)
   L-Glutamate5-semialdehyde => H2O + H+ + 1-Pyrroline-5-carboxylate  (cytosol)

8. L-Proline:NADP+ 5-oxidoreductase, EC 1.5.1.2
   NADP + L-Proline <=> NADPH + 2 H+ + 1-Pyrroline-5-carboxylate  (cytosol)
   Genes: 1590_._371_._peg_._999

9. L-Proline:NAD+ 5-oxidoreductase, EC 1.5.1.2
   NAD + L-Proline <=> NADH + 2 H+ + 1-Pyrroline-5-carboxylate  (cytosol)
   Genes: 1590_._371_._peg_._999

10. Acetyl-CoA:L-glutamate N-acetyltransferase, EC 2.3.1.1
   Acetyl-CoA + L-Glutamate => CoA + H+ + N-Acetyl-L-glutamate  (cytosol)
   Genes: 1590_._371_._peg_._259

11. N2-Acetyl-L-ornithine:L-glutamate N-acetyltransferase, EC 2.3.1.35
   L-Glutamate + N-Acetylornithine <=> Ornithine + N-Acetyl-L-glutamate  (cytosol)
   Genes: 1590_._371_._peg_._259

12. L-ornithine carboxy-lyase (putrescine-forming), EC 4.1.1.17
   Ornithine + H+ => CO2 + Putrescine  (cytosol)
   Genes: 1590_._371_._peg_._2461

13. L-Arginine:4-aminobutanoate amidinotransferase, EC 2.1.4.1
   L-Arginine + GABA <=> Ornithine + 4-Guanidinobutanoate  (cytosol)
   Genes: 1590_._371_._peg_._1589

14. Carbamoyl-phosphate:L-ornithine carbamoyltransferase, EC 2.1.3.3
   Ornithine + Carbamoylphosphate => Phosphate + H+ + Citrulline  (cytosol)
   Genes: 1590_._371_._peg_._256

15. ATP:N-acetyl-L-glutamate 5-phosphotransferase, EC 2.7.2.8
   ATP + N-Acetyl-L-glutamate <=> ADP + n-acetylglutamyl-phosphate  (cytosol)
   Genes: 1590_._371_._peg_._258 or 1590_._371_._peg_._258

16. N-acetyl-L-glutamate-5-semialdehyde:NADP+ 5-oxidoreductase (phosphrylating), EC 1.2.1.38
   NADPH + H+ + n-acetylglutamyl-phosphate => NADP + Phosphate + 2-Acetamido-5-oxopentanoate  (cytosol)
   Genes: 1590_._371_._peg_._260

17. 4-Guanidinobutanamide amidohydrolase, EC 3.5.1.4
   H2O + 4-Guanidinobutanamide => NH3 + 4-Guanidinobutanoate  (cytosol)
   Genes: 1590_._371_._peg_._335

18. carbamoyl-phosphate:N2-acetyl-L-ornithine carbamoyltransferase, EC 2.1.3.9
   Carbamoylphosphate + N-Acetylornithine => Phosphate + H+ + N-Acetyl-L-citrulline  (cytosol)
   Genes: 1590_._371_._peg_._1418 or 1590_._371_._peg_._1590 or 1590_._371_._peg_._449

19. 4-Aminobutyraldehyde:NAD+ oxidoreductase, EC 1.2.1.3
   H2O + NADP + 4-Aminobutanal => NADPH + 2 H+ + GABA  (cytosol)
   Genes: 1590_._371_._peg_._3405

20. 4-aminobutanal:NAD+ 1-oxidoreductase, EC 1.2.1.-, 1.2.1.19, 1.2.1.3
   H2O + NAD + 4-Aminobutanal => NADH + 2 H+ + GABA  (cytosol)
   Genes: 1590_._371_._peg_._3405 or 1590_._371_._peg_._617

21. rxn05126, EC 1.2.1.-
   H2O + NAD + gamma-glutamyl-gamma-butyraldehyde => NADH + 2 H+ + gamma-Glutamyl-GABA  (cytosol)
   Genes: 1590_._371_._peg_._617

22. Urea-1-carboxylate amidohydrolase, EC 3.5.1.54
   H2O + 3 H+ + Allophanate => 2 CO2 + 2 NH3  (cytosol)
   Genes: 1590_._371_._peg_._22 and 1590_._371_._peg_._23

Subsystem: Arginine and proline metabolism